One subsystem of AGORA 1.03 Lactobacillus iners DSM 13335, a genome-scale metabolic model of Lactobacillus iners DSM 13335: 5 reactions and 1 gene.

1. L-leucine:NAD+ oxidoreductase(deaminating), EC 1.4.1.9
   Water + L-leucine + Nicotinamide adenine dinucleotide ⇌ 4-methyl-2-oxopentanoate + proton + Nicotinamide adenine dinucleotide - reduced + Ammonium  (cytosol)
   Genes: unknown gene

2. 2-oxoisovalerate dehydrogenase (acylating; 4-methyl-2-oxopentaoate), EC 1.2.1, 1.2.1.25
   4-methyl-2-oxopentanoate + Coenzyme A + Nicotinamide adenine dinucleotide ⇌ carbon dioxide + Isovaleryl-CoA + Nicotinamide adenine dinucleotide - reduced  (cytosol)
   Genes: unknown gene

3. 2-Methylacetyl-CoA thiolase, EC 2.3.1.16, 2.3.1.9
   2-methylacetoacetyl-CoA(4-) + Coenzyme A → Acetyl-CoA + Propanoyl-CoA  (cytosol)
   Genes: g.2008.peg.350

4. 2-oxoisovalerate dehydrogenase (acylating; 3-methyl-2-oxobutanoate), EC 1.2.1.25
   3-methyl-2-oxobutanoate + Coenzyme A + Nicotinamide adenine dinucleotide → carbon dioxide + isobutyryl-CoA(4-) + Nicotinamide adenine dinucleotide - reduced  (cytosol)

5. 2-oxoisovalerate dehydrogenase (acylating; 3-methyl-2-oxopentanoate), EC 1.2.1, 1.2.1.25
   3-methyl-2-oxopentanoate + Coenzyme A + Nicotinamide adenine dinucleotide → 2-methylbutanoyl-CoA(4-) + carbon dioxide + Nicotinamide adenine dinucleotide - reduced  (cytosol)
   Genes: unknown gene

Subsystem: Valine, leucine, and isoleucine metabolism